One subsystem of AGORA2 Corynebacterium ulcerans 809, a genome-scale metabolic model of Corynebacterium ulcerans 809, version 2.01: 30 reactions and 22 genes.

1. 4-amino-4-deoxychorismate synthase, EC 2.6.1.85
   chorismate + L-glutamine -> 4-amino-4-deoxychorismate + L-glutamate  (cytosol)
   Genes: 945711.3.1744_21_22.peg or 945711.3.1744_21_22.peg

2. 4-aminobenzoate synthase, EC 4.1.3.38
   4-amino-4-deoxychorismate -> 4-Aminobenzoate + proton + Pyruvate  (cytosol)
   Genes: 945711.3.1871.peg

3. dihydropteroate synthase, EC 2.5.1.15
   2-Amino-4-hydroxy-6-hydroxymethyl-7,8-dihydropteridine + 4-Aminobenzoate -> Dihydropteroate + Water  (cytosol)
   Genes: g.3796.peg.1158

4. dihydrofolate synthase, EC 6.3.2.12
   ATP + Dihydropteroate + L-glutamate -> ADP + 7,8-Dihydrofolate + proton + hydrogenphosphate  (cytosol)
   Genes: 945711.3.1739_11_19.peg

5. dihydrofolate reductase, EC 1.5.1.3
   7,8-Dihydrofolate + Nicotinamide adenine dinucleotide phosphate <-> Folate + Nicotinamide adenine dinucleotide phosphate - reduced  (cytosol)
   Genes: g.3796.peg.1855

6. Dihydrofolate Reductase, EC 1.5.1.3
   7,8-Dihydrofolate + proton + Nicotinamide adenine dinucleotide phosphate - reduced <-> Nicotinamide adenine dinucleotide phosphate + 5,6,7,8-Tetrahydrofolate  (cytosol)
   Genes: 945711.3.703_12.peg

7. Folylpolyglutamate Synthetase, EC 6.3.2.17
   ATP + 4 L-glutamate + 5,6,7,8-Tetrahydrofolate -> pentaglutamyl folate (THF) + ADP + 3 Water + proton + hydrogenphosphate  (cytosol)
   Genes: 945711.3.peg.1739

8. TetrahydrofolateL-glutamate gamma-ligase (ADP-forming), EC 6.3.2.17
   ATP + L-glutamate + 5,6,7,8-Tetrahydrofolate -> ADP + proton + hydrogenphosphate + Tetrahydrofolyl-[Glu](2)  (cytosol)
   Genes: 945711.3.1739_11_19.peg

9. Formate-Tetrahydrofolate Ligase, EC 6.3.2.17
   ATP + Formate + 5,6,7,8-Tetrahydrofolate -> 10-Formyltetrahydrofolate + ADP + hydrogenphosphate  (cytosol)
   Genes: g.3796.peg.823

10. Folylpolyglutamate Synthetase (10Fthf), EC 6.3.2.17
   10-Formyltetrahydrofolate + ATP + 4 L-glutamate -> 10-formyltetrahydrofolate-[Glu](5) + ADP + 3 Water + proton + hydrogenphosphate  (cytosol)
   Genes: g.3796.peg.476 and g.3796.peg.476

11. Methenyltetrahydrofolate Cyclohydrolase, EC 3.5.4.9
   Water + 5,10-Methenyltetrahydrofolate <-> 10-Formyltetrahydrofolate + proton  (cytosol)
   Genes: g.3796.peg.823 or (g.3796.peg.1254 and g.3796.peg.1254)

12. Glutamate formiminotransferase (EC 2.1.2.5) @ Glutamate formyltransferase
   5-Formiminotetrahydrofolate + L-glutamate <-> N-Formimidoyl-L-glutamate + proton + 5,6,7,8-Tetrahydrofolate  (cytosol)
   Genes: g.3796.peg.380

13. Glycine Cleavage System, EC 2.1.2.10
   Glycine + Nicotinamide adenine dinucleotide + 5,6,7,8-Tetrahydrofolate -> Carbon dioxide + 5,10-Methylenetetrahydrofolate + Nicotinamide adenine dinucleotide - reduced + Ammonium  (cytosol)
   Genes: g.3796.peg.1104

14. methylenetetrahydrofolate reductase NADPH2, EC 1.5.1.20
   5-Methyltetrahydrofolate + Nicotinamide adenine dinucleotide phosphate <-> 2 proton + 5,10-Methylenetetrahydrofolate + Nicotinamide adenine dinucleotide phosphate - reduced  (cytosol)
   Genes: g.3796.peg.413

15. Methylenetetrahydrofolate Dehydrogenase (NADP), EC 1.5.1.5
   5,10-Methylenetetrahydrofolate + Nicotinamide adenine dinucleotide phosphate <-> 5,10-Methenyltetrahydrofolate + Nicotinamide adenine dinucleotide phosphate - reduced  (cytosol)
   Genes: g.3796.peg.1254 and g.3796.peg.1254

16. aminomethyltransferase
   5-formyltetrahydrofolate(2-) + proton <-> Water + 5,10-Methenyltetrahydrofolate  (cytosol)
   Genes: g.3796.peg.1104

17. dihydropteroate synthase, EC 2.5.1.15
   4-Aminobenzoate + 6-hydroxymethyl-dihydropterin pyrophosphate -> Dihydropteroate + Diphosphate  (cytosol)
   Genes: 945711.3.peg.1946

18. dihydropteroate synthase, EC 2.5.1.15
   2-Amino-4-hydroxy-6-hydroxymethyl-7,8-dihydropteridine diphosphate + 4-Aminobenzoate -> Dihydropteroate + Diphosphate  (cytosol)
   Genes: 945711.3.1946.peg

19. Meso-diaminopimelate D-dehydrogenase, EC 1.4.1.16
   meso-2,6-Diaminoheptanedioate + Water + Nicotinamide adenine dinucleotide phosphate <-> proton + L-2-Amino-6-oxopimelate + Nicotinamide adenine dinucleotide phosphate - reduced + Ammonium  (cytosol)
   Genes: 945711.3.916.peg

20. Dihydroneopterin triphosphate pyrophosphatase, EC 3.6.1.-
   7,8-dihydroneopterin 3-triphosphate(4-) + Water -> Dihydroneopterin monophosphate + proton + Diphosphate  (cytosol)

21. Dihydroneopterin monophosphate dephosphorylase, EC 3.6.1.-
   Dihydroneopterin monophosphate + Water -> Dihydroneopterin + hydrogenphosphate  (cytosol)

22. dihydroneopterin aldolase, EC 4.1.2.25
   Dihydroneopterin -> 2-Amino-4-hydroxy-6-hydroxymethyl-7,8-dihydropteridine + glycolaldehyde  (cytosol)
   Genes: 945711.3.1945_7.peg

23. 2-amino-4-hydroxy-6-hydroxymethyldihydropteridine diphosphokinase, EC 2.7.6.3
   2-Amino-4-hydroxy-6-hydroxymethyl-7,8-dihydropteridine + ATP -> 2-Amino-4-hydroxy-6-hydroxymethyl-7,8-dihydropteridine diphosphate + AMP + proton  (cytosol)
   Genes: 945711.3.1944.peg

24. dihydroneopterin aldolase, EC 4.1.2.25
   Dihydroneopterin -> 6-hydroxymethyl dihydropterin + glycolaldehyde  (cytosol)
   Genes: 945711.3.peg.1945

25. 6-hydroxymethyl-dihydropterin pyrophosphokinase, EC 2.7.6.3
   6-hydroxymethyl dihydropterin + ATP -> 6-hydroxymethyl-dihydropterin pyrophosphate + AMP + proton  (cytosol)
   Genes: 945711.3.peg.1944

26. 5-Formethyltetrahydrofolate Cyclo-Ligase, EC 6.3.3.2
   5-formyltetrahydrofolate(2-) + ATP -> ADP + 5,10-Methenyltetrahydrofolate + hydrogenphosphate  (cytosol)
   Genes: g.3796.peg.663

27. GTP 7, 8-8, 9-Dihydrolase, EC 3.5.4.16
   GTP + Water -> Formamidopyrimidine nucleoside triphosphate  (cytosol)
   Genes: g.3796.peg.1753

28. Formamidopyrimidine Nucleoside Triphosphate 7, 8-8, 9-Dihydrolase, EC 3.5.4.16
   Formamidopyrimidine nucleoside triphosphate + Water -> 2,5-Diaminopyrimidine nucleoside triphosphate + Formate + proton  (cytosol)
   Genes: g.3796.peg.1753

29. GTP 7, 8-8, 9-Dihydrolase, EC 3.5.4.16
   2,5-Diaminopyrimidine nucleoside triphosphate -> 2,5-Diamino-6-(5-triphosphoryl-3,4-trihydroxy-2-oxopentyl)- amino-4-oxopyrimidine  (cytosol)
   Genes: g.3796.peg.1753

30. 2-Amino-4-Hydroxy-6- (Erythro-1, 2, 3-Trihydroxypropyl) Dihydropteridine Triphosphate 7, 8-8, 9-Dihydrolase, EC 3.5.4.16
   7,8-dihydroneopterin 3-triphosphate(4-) + Water -> 2,5-Diamino-6-(5-triphosphoryl-3,4-trihydroxy-2-oxopentyl)- amino-4-oxopyrimidine  (cytosol)
   Genes: g.3796.peg.1753

Subsystem: Folate metabolism